One subsystem of AGORA2 Escherichia coli KTE66, a genome-scale metabolic model of Escherichia coli KTE66, version 2.01: 4 reactions and 5 genes.

1. 4 hydroxybenzoate carboxy lyase phenol forming
   4-hydroxybenzoate + H+ <=> CO2 + Phenol  (cytosol)
   Genes: A1U5_RS22950

2. 4-Nitrophenyl phosphate phosphohydrolase, EC 3.1.3.1, 3.1.3.2, 3.1.3.41
   4-nitrophenyl phosphate(2-) + H2O => H+ + phosphate + 4-Hydroxynitrobenzene, p-Nitrophenol  (cytosol)
   Genes: WP_001558696.1 or A1U5_RS19995

3. ATP:anthranilate N-adenylyltransferase
   anthranilate + ATP <=> N-Adenylylanthranilate + Diphosphate  (cytosol)
   Genes: A1U5_RS21080

4. Acylamide aminohydrolase, EC 3.5.1.4
   Benzamide + H2O => benzoate + Ammonium  (cytosol)
   Genes: A1U5_RS20660

Genes: A1U5_RS22950, WP_001558696.1, A1U5_RS19995, A1U5_RS21080, A1U5_RS20660

Subsystem: Aminobenzoate degradation